One subsystem of GCF_000203855.3_ASM20385v3_genomic (zimmmermann-kogadeeva-group/GEMsembler), a genome-scale metabolic model of an organism or community that the file does not name: 29 reactions and 7 genes.

1. Ethanol:NADP+ oxidoreductase, EC 1.1.1.2
   NADP + Ethanol <-> H+ + NADPH + Acetaldehyde  (cytosol)
   Genes: NC_004567.2_3285168_3282628
   KEGG R00746; MetaNetX MNXR95726

2. Glycerol:NAD+ oxidoreductase, EC 1.1.1.1
   NAD + Glycerol <-> H+ + NADH + D-Glyceraldehyde  (cytosol)
   Genes: NC_004567.2_3285168_3282628 or NC_004567.2_2497200_2496424 or NC_004567.2_3018741_3017896 or NC_004567.2_203381_204208
   KEGG R01036; MetaNetX MNXR95709

3. Glycerol:NADP+ oxidoreductase, EC 1.1.1.2
   NADP + Glycerol <-> H+ + NADPH + D-Glyceraldehyde  (cytosol)
   Genes: NC_004567.2_3285168_3282628 or NC_004567.2_2497200_2496424 or NC_004567.2_3018741_3017896 or NC_004567.2_203381_204208
   KEGG R01041; MetaNetX MNXR95711

4. Xylitol:NADP+ oxidoreductase, EC 1.1.1.21, 1.1.1.139
   NADP + Xylitol <-> H+ + NADPH + Xylose  (cytosol)
   Genes: NC_004567.2_2497200_2496424 or NC_004567.2_3018741_3017896 or NC_004567.2_203381_204208
   KEGG R01431; MetaNetX MNXR105261

5. L-Arabitol:NAD+ 1-oxidoreductase, EC 1.1.1.21, 1.1.1.139
   NAD + L-Lyxitol <-> H+ + NADH + L-Arabinose  (cytosol)
   Genes: NC_004567.2_2497200_2496424 or NC_004567.2_3018741_3017896 or NC_004567.2_203381_204208
   KEGG R01758; MetaNetX MNXR107157

6. L-Arabitol:NADP+ 1-oxidoreductase, EC 1.1.1.21, 1.1.1.139
   NADP + L-Lyxitol <-> H+ + NADPH + L-Arabinose  (cytosol)
   Genes: NC_004567.2_2497200_2496424 or NC_004567.2_3018741_3017896 or NC_004567.2_203381_204208
   KEGG R01759; MetaNetX MNXR107158

7. D-Glucitol:NADP+ 1-oxidoreductase, EC 1.1.1.21, 1.1.1.139
   NADP + Sorbitol <-> H+ + D-Glucose + NADPH  (cytosol)
   Genes: NC_004567.2_2497200_2496424 or NC_004567.2_3018741_3017896 or NC_004567.2_203381_204208

8. Propane-1,2-diol:NAD+ 1-oxidoreductase, EC 1.1.1.21, 1.1.1.139
   NADP + 1,2-Propanediol <-> H+ + NADPH + Lactaldehyde  (cytosol)
   Genes: NC_004567.2_2497200_2496424 or NC_004567.2_3018741_3017896 or NC_004567.2_203381_204208
   KEGG R02259, R02577; MetaNetX MNXR107414

9. Lactaldehyde:NAD+ 1-oxidoreductase, EC 1.1.1.21, 1.1.1.139
   NAD + Lactaldehyde <-> H+ + NADH + 2-Oxopropanal  (cytosol)
   Genes: NC_004567.2_2497200_2496424 or NC_004567.2_3018741_3017896 or NC_004567.2_203381_204208
   KEGG R02531, R10715; MetaNetX MNXR95715

10. (R)-Lactaldehyde:NAD+ oxidoreductase, EC 1.1.1.78
   NAD + D-Lactaldehyde <-> H+ + NADH + 2-Oxopropanal  (cytosol)
   Genes: NC_004567.2_3018741_3017896 or NC_004567.2_2497197_2496394 or NC_004567.2_203381_204208 or NC_004567.2_2496306_2495539 or NC_004567.2_119746_120546
   KEGG R02527; MetaNetX MNXR101008

11. Lactaldehyde:NAD+ 1-oxidoreductase, EC 1.1.1.21, 1.1.1.139
   NAD + L-Lactaldehyde <-> H+ + NADH + 2-Oxopropanal  (cytosol)
   Genes: NC_004567.2_2497200_2496424 or NC_004567.2_3018741_3017896 or NC_004567.2_203381_204208

12. indole-3-ethanol:NADP+ oxidoreductase, EC 1.1.1.2
   NADP + Tryptophol <-> H+ + NADPH + Indoleacetaldehyde  (cytosol)
   Genes: NC_004567.2_3285168_3282628
   KEGG R02680; MetaNetX MNXR107662

13. 6-Hydroxyhexanoate:NADP+ oxidoreductase, EC 1.1.1.2
   NADP + 6-Hydroxyhexanoate <-> H+ + NADPH + 6-Oxohexanoate  (cytosol)
   Genes: NC_004567.2_3285168_3282628
   KEGG R05231; MetaNetX MNXR109407

14. Alditol:NAD+ 1-oxidoreductase, EC 1.1.1.21, 1.1.1.139
   NAD + Alditol <-> H+ + NADH + Aldose  (cytosol)
   Genes: NC_004567.2_2497200_2496424 or NC_004567.2_3018741_3017896 or NC_004567.2_203381_204208
   KEGG R02819; MetaNetX MNXR107749

15. Alditol:NADP+ 1-oxidoreductase, EC 1.1.1.21, 1.1.1.139
   NADP + Alditol <-> H+ + NADPH + Aldose  (cytosol)
   Genes: NC_004567.2_2497200_2496424 or NC_004567.2_3018741_3017896 or NC_004567.2_203381_204208
   KEGG R02820; MetaNetX MNXR107750

16. galactitol:NAD+ 1-oxidoreductase, EC 1.1.1.21, 1.1.1.139
   H+ + NADH + Galactose <-> NAD + Dulcose  (cytosol)
   Genes: NC_004567.2_2497200_2496424 or NC_004567.2_3018741_3017896 or NC_004567.2_203381_204208
   KEGG R01093; MetaNetX MNXR106821

17. galactitol:NADP+ 1-oxidoreductase, EC 1.1.1.21, 1.1.1.139
   H+ + NADPH + Galactose <-> NADP + Dulcose  (cytosol)
   Genes: NC_004567.2_2497200_2496424 or NC_004567.2_3018741_3017896 or NC_004567.2_203381_204208
   KEGG R01095; MetaNetX MNXR100003

18. galactitol:NAD+ 1-oxidoreductase, EC 1.1.1.21, 1.1.1.139
   H+ + NADH + beta D-Galactose <-> NAD + Dulcose  (cytosol)
   Genes: NC_004567.2_2497200_2496424 or NC_004567.2_3018741_3017896 or NC_004567.2_203381_204208

19. galactitol:NAD+ 1-oxidoreductase, EC 1.1.1.21, 1.1.1.139
   H+ + NADH + alpha-D-Galactose <-> NAD + Dulcose  (cytosol)
   Genes: NC_004567.2_2497200_2496424 or NC_004567.2_3018741_3017896 or NC_004567.2_203381_204208

20. galactitol:NADP+ 1-oxidoreductase, EC 1.1.1.21, 1.1.1.139
   H+ + NADPH + beta D-Galactose <-> NADP + Dulcose  (cytosol)
   Genes: NC_004567.2_2497200_2496424 or NC_004567.2_3018741_3017896 or NC_004567.2_203381_204208

21. galactitol:NADP+ 1-oxidoreductase, EC 1.1.1.21, 1.1.1.139
   H+ + NADPH + alpha-D-Galactose <-> NADP + Dulcose  (cytosol)
   Genes: NC_004567.2_2497200_2496424 or NC_004567.2_3018741_3017896 or NC_004567.2_203381_204208

22. xylitol:NADP+ oxidoreductase, EC 1.1.1.21, 1.1.1.139
   NADP + Xylitol <-> H+ + NADPH + alpha-D-Xylose  (cytosol)
   Genes: NC_004567.2_2497200_2496424 or NC_004567.2_3018741_3017896 or NC_004567.2_203381_204208

23. xylitol:NADP+ oxidoreductase, EC 1.1.1.21, 1.1.1.139
   NADP + Xylitol <-> H+ + NADPH + beta-D-Xylose  (cytosol)
   Genes: NC_004567.2_2497200_2496424 or NC_004567.2_3018741_3017896 or NC_004567.2_203381_204208

24. L-Arabitol:NAD+ 1-oxidoreductase, EC 1.1.1.21, 1.1.1.139
   NAD + L-Lyxitol <-> H+ + NADH + beta-L-Arabinose  (cytosol)
   Genes: NC_004567.2_2497200_2496424 or NC_004567.2_3018741_3017896 or NC_004567.2_203381_204208

25. L-Arabitol:NADP+ 1-oxidoreductase, EC 1.1.1.21, 1.1.1.139
   NADP + L-Lyxitol <-> H+ + NADPH + beta-L-Arabinose  (cytosol)
   Genes: NC_004567.2_2497200_2496424 or NC_004567.2_3018741_3017896 or NC_004567.2_203381_204208

26. L-Arabitol:NAD+ 1-oxidoreductase, EC 1.1.1.21, 1.1.1.139
   NAD + L-Lyxitol <-> H+ + NADH + alpha-L-Arabinose  (cytosol)
   Genes: NC_004567.2_2497200_2496424 or NC_004567.2_3018741_3017896 or NC_004567.2_203381_204208

27. L-Arabitol:NADP+ 1-oxidoreductase, EC 1.1.1.21, 1.1.1.139
   NADP + L-Lyxitol <-> H+ + NADPH + alpha-L-Arabinose  (cytosol)
   Genes: NC_004567.2_2497200_2496424 or NC_004567.2_3018741_3017896 or NC_004567.2_203381_204208

28. Propane-1,2-diol:NAD+ 1-oxidoreductase, EC 1.1.1.21, 1.1.1.139
   NADP + (2S)-propane-1,2-diol <-> H+ + NADPH + L-Lactaldehyde  (cytosol)
   Genes: NC_004567.2_2497200_2496424 or NC_004567.2_3018741_3017896 or NC_004567.2_203381_204208

29. Propane-1,2-diol:NAD+ 1-oxidoreductase, EC 1.1.1.21, 1.1.1.139
   NADP + (R)-1,2-Propanediol <-> H+ + NADPH + D-Lactaldehyde  (cytosol)
   Genes: NC_004567.2_2497200_2496424 or NC_004567.2_3018741_3017896 or NC_004567.2_203381_204208

Genes: NC_004567.2_3285168_3282628, NC_004567.2_2497200_2496424, NC_004567.2_3018741_3017896, NC_004567.2_203381_204208, NC_004567.2_2497197_2496394, NC_004567.2_2496306_2495539, NC_004567.2_119746_120546

Subsystem: detoxification of reactive carbonyls in chloroplasts